Cardiolipin Biosynthesis CL(i-12:0/a-25:0/a-15:0/i-13:0)[rac] (SMP0426051)

Organism: Mus musculus
Category: Metabolite Pathway / Metabolic

Reactions among these elements:
1. Dihydroxyacetone phosphate + NADH => Glycerol 3-phosphate + NAD; enzyme: Glycerol-3-phosphate dehydrogenase [NAD(+)], cytoplasmic (Gpd1)
2. Isododecanoyl-CoA + Glycerol 3-phosphate => Coenzyme A + LysoPA(i-12:0/0:0); enzyme: Glycerol-3-phosphate acyltransferase
3. LysoPA(i-12:0/0:0) + Anteisopentacosanoyl-CoA => PA(i-12:0/a-25:0) + Coenzyme A; enzyme: 1-Acyl-sn-glycerol-3-phosphate acyltransferase epsilon
4. Cytidine triphosphate + PA(i-12:0/a-25:0) => Pyrophosphate + CDP-DG(i-12:0/a-25:0); enzyme: Phosphatidate cytidylyltransferase 2
5. CDP-DG(i-12:0/a-25:0) + Glycerol 3-phosphate => PGP(i-12:0/a-25:0) + Cytidine monophosphate; enzyme: CDP-diacylglycerol--glycerol-3-phosphate 3-phosphatidyltransferase, mitochondrial

Proteins:
Glycerol-3-phosphate dehydrogenase [NAD(+)], cytoplasmic (Gpd1, P13707); Glycerol-3-phosphate dehydrogenase [NAD(+)], cytoplasmic (Gpd1, Q5DTS5); 1-Acyl-sn-glycerol-3-phosphate acyltransferase epsilon (Agpat5, Q9D1E8); 1-acyl-sn-glycerol-3-phosphate acyltransferase epsilon (Agpat5, Q8CGN6); Phosphatidate cytidylyltransferase 2 (Cds2, Q99L43); Phosphatidate cytidylyltransferase 2 (Cds2, Q6NSU1); CDP-diacylglycerol--glycerol-3-phosphate 3-phosphatidyltransferase, mitochondrial (Pgs1, Q8BHF7); CDP-diacylglycerol--glycerol-3-phosphate 3-phosphatidyltransferase, mitochondrial (Pgs1, Q8R4R7); Phosphatidylglycerophosphatase and protein-tyrosine phosphatase 1 (Ptpmt1, Q66GT5); Phosphatidylglycerophosphatase and protein-tyrosine phosphatase 1 (Ptpmt1, Q9D622); Glycerol-3-phosphate acyltransferase; Cardiolipin synthase

Genes in the diagram:
Gpam, Crls1

Metabolites:
Anteisopentacosanoyl-CoA; CDP-DG(a-15:0/i-13:0); CDP-DG(i-12:0/a-25:0); Coenzyme A; Cytidine monophosphate; Cytidine triphosphate; Dihydroxyacetone phosphate; Glycerol 3-phosphate; Hydrogen Ion; Isododecanoyl-CoA; LysoPA(i-12:0/0:0); NAD; NADH; PA(i-12:0/a-25:0); PG(16:0/16:0); PGP(i-12:0/a-25:0); Phosphate; Pyrophosphate; Water

Description:
Cardiolipin (CL) is an important component of the inner mitochondrial membrane where it constitutes about 20% of the total lipid composition. It is essential for the optimal function of numerous enzymes that are involved in mitochondrial energy metabolism (Wikipedia). Cardiolipin biosynthesis occurs mainly in the mitochondria, but there also exists an alternative synthesis route for CDP-diacylglycerol that takes place in the endoplasmic reticulum. This second route may supplement this pathway. All membrane-localized enzymes are coloured dark green in the image. First, dihydroxyacetone phosphate (or glycerone phosphate) from glycolysis is used by the cytosolic enzyme glycerol-3-phosphate dehydrogenase [NAD(+)] to synthesize sn-glycerol 3-phosphate. Second, the mitochondrial outer membrane enzyme glycerol-3-phosphate acyltransferase esterifies an acyl-group to the sn-1 position of sn-glycerol 3-phosphate to form 1-acyl-sn-glycerol 3-phosphate (lysophosphatidic acid or LPA). Third, the enzyme 1-acyl-sn-glycerol-3-phosphate acyltransferase converts LPA into phosphatidic acid (PA or 1,2-diacyl-sn-glycerol 3-phosphate) by esterifying an acyl-group to the sn-2 position of the glycerol backbone. PA is then transferred to the inner mitochondrial membrane to continue cardiolipin synthesis. Fourth, magnesium-dependent phosphatidate cytidylyltransferase catalyzes the conversion of PA into CDP-diacylglycerol. Fifth, CDP-diacylglycerol--glycerol-3-phosphate 3-phosphatidyltransferase synthesizes phosphatidylglycerophosphate (PGP). Sixth, phosphatidylglycerophosphatase and protein-tyrosine phosphatase dephosphorylates PGP to form phosphatidylglycerol (PG). Last, cardiolipin synthase catalyzes the synthesis of cardiolipin by transferring a phosphatidyl group from a second CDP-diacylglycerol to PG. It requires a divalent metal cation cofactor.

References:
PMID 3027100, PMID 3755721, PMID 3015943, PMID 1721057, PMID 16682971, PMID 16141072